Purine catabolism in Escherichia coli DEC14C
Subsystem of AGORA2 Escherichia coli DEC14C, a genome-scale metabolic model of Escherichia coli DEC14C, version 2.01. It holds 17 reactions and 25 genes.

1. 5aizc decarboxylase (5AIZCDC), EC 4.1.1.21
   5-amino-1-(5-phospho-D-ribosyl)imidazole-4-carboxylate + proton => 5-amino-1-(5-phospho-D-ribosyl)imidazole + Carbon dioxide  (cytosol)
   Genes: (BD97_RS20175 and BD97_RS20170) or BD97_RS20175 or BD97_RS20170
   MetaNetX MNXR81638

2. 5-Hydroxyisourate amidohydrolase (5HISAH)
   5-Hydroxyisourate + Water <=> 5-Hydroxy-2-oxo-4-ureido-2,5-dihydro-1H-imidazole-5-carboxylate + proton  (cytosol)
   Genes: WP_000126567.1 or BD97_RS17110

3. Adenosine Deaminase (ADA), EC 3.5.4.4
   Adenosine + Water + proton => Inosine + Ammonium  (cytosol)
   Genes: BD97_RS14600 or WP_000567490.1
   Rhea 24411; KEGG R01560; MetaNetX MNXR95432

4. Purine-Nucleoside Phosphorylase (Inosine) (PUNP5), EC 2.4.2.1, 2.4.2.15
   Inosine + hydrogenphosphate <=> Hypoxanthine + alpha-D-Ribose 1-phosphate  (cytosol)
   Genes: BD97_RS00150 or BD97_RS10500 or (WP_000084573.1 or WP_000224879.1)
   Rhea 27649; KEGG R01863; MetaNetX MNXR103347

5. Purine-Nucleoside Phosphorylase (Deoxyinosine) (PUNP6), EC 2.4.2.1, 2.4.2.4
   Deoxyinosine + hydrogenphosphate <=> 2-Deoxy-D-ribose 1-phosphate + Hypoxanthine  (cytosol)
   Genes: BD97_RS00150 or BD97_RS10500 or (WP_000224879.1 or WP_000084573.1)
   Rhea 27753; KEGG R02748; MetaNetX MNXR103348

6. Purine-Nucleoside Phosphorylase (Deoxyadenosine) (PUNP2), EC 2.4.2.1
   2-deoxyadenosine + hydrogenphosphate <=> 2-Deoxy-D-ribose 1-phosphate + Adenine  (cytosol)
   Genes: BD97_RS00150 or BD97_RS10500 or (WP_000224879.1 or WP_000084573.1)
   Rhea 27745; KEGG R02557; MetaNetX MNXR103344

7. Purine-Nucleoside Phosphorylase (Deoxyguanosine) (PUNP4), EC 2.4.2.1, 2.4.2.4
   Deoxyguanosine + hydrogenphosphate <=> 2-Deoxy-D-ribose 1-phosphate + Guanine  (cytosol)
   Genes: BD97_RS00150 or BD97_RS10500 or (WP_000224879.1 or WP_000084573.1)
   Rhea 27741; KEGG R01969; MetaNetX MNXR103346

8. Guanine Deaminase (GUAD), EC 3.5.4.3
   Guanine + Water + proton => Ammonium + Xanthine  (cytosol)
   Genes: (WP_001295158.1 or BD97_RS08280) or (BD97_RS14600 or WP_000567490.1)
   Rhea 14668; KEGG R01676; MetaNetX MNXR100464

9. Xanthine phosphoribosyltransferase, reversible (XPPTr), EC 2.4.2.22, 2.4.2.8
   Diphosphate + Xanthosine 5-phosphate <=> 5-Phospho-alpha-D-ribose 1-diphosphate + Xanthine  (cytosol)
   Genes: BD97_RS22060 or BD97_RS21390 or WP_001291990.1
   MetaNetX MNXR70076

10. Xanthine:NAD+ Oxidoreductase (r0502), EC 1.17.1.4
   Water + Nicotinamide adenine dinucleotide + Xanthine => proton + Nicotinamide adenine dinucleotide - reduced + Urate  (cytosol)
   Genes: BD97_RS21295 or (BD97_RS08370 and BD97_RS08365 and BD97_RS08360)
   MetaNetX MNXR5348

11. Purine-Nucleoside Phosphorylase (Guanosine) (PUNP3), EC 2.4.2.1, 2.4.2.15
   Guanosine + hydrogenphosphate <=> Guanine + alpha-D-Ribose 1-phosphate  (cytosol)
   Genes: BD97_RS00150 or BD97_RS10500 or (WP_000224879.1 or WP_000084573.1)
   Rhea 13236; KEGG R02147; MetaNetX MNXR103345

12. Purine nucleoside:orthophosphate ribosyltransferase (PNSDOPRT)
   Nebularine + hydrogenphosphate <=> Purine + alpha-D-Ribose 1-phosphate  (cytosol)
   Genes: WP_000084573.1 or WP_000224879.1

13. adenosine hydrolase (ADNUC), EC 3.2.2.8
   Adenosine + Water => Adenine + D-ribose  (cytosol)
   Genes: BD97_RS22515 or BD97_RS11700
   MetaNetX MNXR68287

14. allantoinase (ALLTN), EC 3.5.2.5
   Allantoin + Water => allantoate + proton  (cytosol)
   Genes: BD97_RS20225
   MetaNetX MNXR81659

15. 5-Nucleotidase (IMP) (NTD11), EC 3.1.3.5, 3.1.3.99
   Water + IMP => Inosine + hydrogenphosphate  (cytosol)
   Genes: BD97_RS20350
   Rhea 27721; KEGG R01126; MetaNetX MNXR102030

16. ureidoglycolate dehydrogenase (URDGLYCD), EC 1.1.1.154
   Nicotinamide adenine dinucleotide + (-)-Ureidoglycolate => proton + Nicotinamide adenine dinucleotide - reduced + Oxalureate  (cytosol)
   Genes: (BD97_RS20200 or WP_000703879.1) or (BD97_RS20200 or WP_000703879.1)
   MetaNetX MNXR5296

17. (S)-urdglyc[c]:nad[c]P+ oxidoreductase (URDGLYCR), EC 1.1.1.154
   Nicotinamide adenine dinucleotide phosphate + (-)-Ureidoglycolate <=> proton + Nicotinamide adenine dinucleotide phosphate - reduced + Oxalureate  (cytosol)
   Genes: (WP_000703879.1 or BD97_RS20200) or (BD97_RS20200 or WP_000703879.1)
   MetaNetX MNXR6856